One subsystem of Streptomyces coelicolor A3(2) SEED model (ModelSEED/ProjectNotebooks), a genome-scale metabolic model of Streptomyces coelicolor A3(2): 4 reactions and 3 genes.

- NADP + L-Idonate ⇌ NADPH + H+ + 5-Dehydrogluconate in the cytosol. L-Idonate:NADP oxidoreductase (EC 1.1.1.128), encoded by peg.1649.
- NAD + L-Idonate ⇌ NADH + H+ + 5-Dehydrogluconate in the cytosol. L-Idonate:NAD oxidoreductase (EC 1.1.1.264), encoded by peg.1649.
- NADP + GLCN ⇌ NADPH + H+ + 5-Dehydrogluconate in the cytosol. D-Gluconate:NADP+ 5-oxidoreductase (EC 1.1.1.69), encoded by peg.1648.
- ATP + GLCN ⇌ ADP + 6-Phospho-D-gluconate in the cytosol. ATP:D-Gluconate 6-phosphotransferase (EC 2.7.1.12), encoded by peg.1646.

Genes: peg.1649, peg.1648, peg.1646

Subsystem: D-gluconate and ketogluconates metabolism